GCA_900200035.1 (dienerlab/2026_strain_course): genome-scale metabolic model of an organism or community that the file does not name
File GCA_900200035.1.xml.gz in the GitHub repository dienerlab/2026_strain_course.
gapseq version: 2.1.0; Sequence DB version: 1.5 (Bacteria, 2026-05-29)

The model has 3133 reactions, 2459 metabolites and 1581 genes. Metabolites by compartment: cytosol 2238, extracellular space 200, periplasm 21.

Subsystems (reactions, genes):
- Reactions with no subsystem: 361, 474
- Exchange and demand reactions: 199, 0
- oleate beta-oxidation: 117, 17
- stearate biosynthesis II (bacteria and plants): 114, 17
- palmitate biosynthesis II (type II fatty acid synthase): 113, 17
- PWY-8279: 112, 17
- stearate biosynthesis IV: 100, 16
- fatty acid salvage: 91, 16
- anteiso-branched-chain fatty acid biosynthesis: 89, 22
- odd iso-branched-chain fatty acid biosynthesis: 89, 22
- even iso-branched-chain fatty acid biosynthesis: 89, 22
- mycolate biosynthesis: 88, 17
- fatty acid elongation -- saturated: 88, 13
- heterolactic fermentation: 86, 43
- palmitoleate biosynthesis I (from (5Z)-dodec-5-enoate): 80, 17
- (5Z)-dodecenoate biosynthesis II: 80, 13
- glycolysis III (from glucose): 77, 21
- streptorubin B biosynthesis: 77, 13
- 8-amino-7-oxononanoate biosynthesis I: 76, 15
- gondoate biosynthesis (anaerobic): 75, 13
- oleate biosynthesis IV (anaerobic): 75, 13
- (5Z)-dodecenoate biosynthesis I: 75, 13
- BIFIDOSHUNT2: 73, 28
- Bifidobacterium shunt: 72, 28
- 1,3-propanediol biosynthesis (engineered): 70, 21
- cis-vaccenate biosynthesis: 70, 17
- fatty acid beta-oxidation I: 67, 11
- platensimycin biosynthesis: 62, 16
- benzoyl-CoA biosynthesis: 60, 11
- 8-amino-7-oxononanoate biosynthesis IV: 59, 9
- glycogen degradation I: 58, 15
- octane oxidation: 58, 17
- glucose and glucose-1-phosphate degradation: 58, 12
- glycogen degradation II: 57, 10
- L-glutamate degradation V (via hydroxyglutarate): 55, 23
- adipate degradation: 54, 18
- MUC-GLYCAN DEG: 53, 13
- pyruvate fermentation to hexanol (engineered): 53, 12
- pyrimidine deoxyribonucleotides de novo biosynthesis I: 52, 33
- pyruvate fermentation to butanol I: 52, 27
- CDP-diacylglycerol biosynthesis I: 51, 6
- CDP-diacylglycerol biosynthesis II: 51, 6
- pyrimidine deoxyribonucleotides de novo biosynthesis III: 50, 32
- type I lipoteichoic acid biosynthesis (S. aureus): 50, 7
- phospholipases: 49, 1
- (R)- and (S)-3-hydroxybutanoate biosynthesis (engineered): 48, 12
- sucrose degradation III (sucrose invertase): 47, 10
- L-tryptophan degradation V (side chain pathway): 47, 30
- methyl ketone biosynthesis (engineered): 46, 5
- pyruvate fermentation to butanoate: 45, 12
- pyruvate fermentation to butanol II (engineered): 45, 21
- glycolysis I (from glucose 6-phosphate): 44, 22
- ethanol degradation II: 44, 31
- aromatic biogenic amine degradation (bacteria): 44, 20
- adipate biosynthesis: 44, 15
- phenylacetate degradation I (aerobic): 44, 14
- PWY-8427: 44, 6
- pyrimidine deoxyribonucleotides biosynthesis from CTP: 43, 31
- glutaryl-CoA degradation: 42, 10
- GDP-glucose biosynthesis: 42, 7
- benzoyl-CoA degradation I (aerobic): 42, 11
- androstenedione degradation: 42, 14
- butanol and isobutanol biosynthesis (engineered): 41, 30
- cholesterol degradation to androstenedione I (cholesterol oxidase): 41, 9
- cholesterol degradation to androstenedione II (cholesterol dehydrogenase): 41, 9
- trehalose degradation II (cytosolic): 40, 6
- pyrimidine deoxyribonucleotides de novo biosynthesis II: 40, 12
- glycolysis II (from fructose 6-phosphate): 40, 21
- 2-methylpropene degradation: 40, 13
- methyl tert-butyl ether degradation: 40, 13
- 6-gingerol analog biosynthesis (engineered): 40, 5
- pyruvate fermentation to isobutanol (engineered): 39, 30
- trehalose degradation I (low osmolarity): 39, 5
- palmitate biosynthesis I (type I fatty acid synthase): 39, 18
- androstenedione degradation II (anaerobic): 38, 9
- long chain fatty acid ester synthesis (engineered): 37, 12
- glycolysis IV (plant cytosol): 37, 25
- trehalose degradation IV: 37, 4
- UTP and CTP dephosphorylation I: 36, 28
- ethylmalonyl-CoA pathway: 35, 17
- CDP-diacylglycerol biosynthesis III: 34, 4
- cardiolipin biosynthesis I: 34, 6
- oleate biosynthesis III (cyanobacteria): 34, 4
- PWY-8425: 33, 15
- formaldehyde assimilation II (assimilatory RuMP Cycle): 33, 11
- long-chain fatty acid activation: 33, 2
- wax esters biosynthesis II: 33, 2
- cardiolipin biosynthesis III: 33, 4
- methylaspartate cycle: 32, 28
- TCA cycle I (prokaryotic): 32, 31
- D-mannose degradation I: 32, 5
- phosphatidylethanolamine biosynthesis I: 32, 2
- Entner-Doudoroff pathway III (semi-phosphorylative): 31, 23
- melibiose degradation: 31, 2
- tunicamycin biosynthesis: 30, 10
- 4-oxopentanoate degradation: 30, 14
- polyhydroxybutanoate biosynthesis: 29, 12
- TCA cycle IV (2-oxoglutarate decarboxylase): 29, 32
- TCA cycle VII (acetate-producers): 29, 20
- L-isoleucine degradation I: 29, 16
- inosine 5'-phosphate degradation: 28, 11
- adenosine nucleotides degradation II: 28, 11
- reductive TCA cycle I: 28, 20
- partial TCA cycle (obligate autotrophs): 28, 20
- TCA cycle V (2-oxoglutarate synthase): 28, 22
- TCA cycle VI (Helicobacter): 28, 19
- 3-methylbutanol biosynthesis (engineered): 28, 25
- pentachlorophenol degradation: 28, 18
- guanosine nucleotides degradation III: 27, 11
- (S)-propane-1,2-diol degradation: 27, 30
- methylglyoxal degradation III: 27, 19
- Calvin-Benson-Bassham cycle: 25, 19
- 4-chlorocatechol degradation: 25, 16
- 3-chlorocatechol degradation I (ortho): 25, 16
- 3-chlorocatechol degradation II (ortho): 25, 16
- L-isoleucine biosynthesis I (from threonine): 24, 16
- L-isoleucine biosynthesis III: 24, 22
- peptidoglycan recycling I: 24, 17
- gluconeogenesis I: 24, 28
- ethanolamine utilization: 24, 31
- hypotaurine degradation: 24, 15
- limonene degradation IV (anaerobic): 24, 16
- L-valine degradation II: 24, 21
- phenylethylamine degradation I: 24, 17
- 4,5-dichlorocatechol degradation: 24, 15
- acetylene degradation: 23, 27
- L-lysine fermentation to acetate and butanoate: 23, 14
- reductive TCA cycle II: 23, 25
- pyruvate fermentation to ethanol II: 22, 27
- pyruvate fermentation to ethanol I: 22, 23
- (S)-lactate fermentation to propanoate, acetate and hydrogen: 22, 43
- mevalonate pathway II (archaea): 22, 7
- pyruvate fermentation to acetone: 22, 8
- isoprene biosynthesis II (engineered): 22, 7
- mevalonate pathway I: 22, 7
- pyrimidine ribonucleosides salvage I: 22, 2
- catechol degradation to beta-ketoadipate: 22, 3
- sitosterol degradation to androstenedione: 22, 6
- aerobic respiration I (cytochrome c): 22, 35
- L-valine biosynthesis: 21, 15
- adenosine deoxyribonucleotides de novo biosynthesis II: 21, 7
- guanosine deoxyribonucleotides de novo biosynthesis II: 21, 7
- purine deoxyribonucleosides salvage: 21, 6
- pyruvate fermentation to ethanol III: 21, 19
- acetoacetate degradation (to acetyl CoA): 21, 8
- isopropanol biosynthesis (engineered): 21, 6
- 2-deoxy-D-ribose degradation II: 21, 10
- FOLATE-SYN-GS1: 21, 26
- 4-methylcatechol degradation (ortho cleavage): 21, 11
- bacterial bioluminescence: 21, 7
- tRNA charging: 21, 24
- pyrimidine deoxyribonucleotide phosphorylation: 20, 6
- adenine and adenosine salvage III: 20, 8
- ethanol degradation I: 20, 19
- TCA cycle VIII (Chlamydia): 20, 27
- L-methionine biosynthesis I: 20, 13
- L-isoleucine biosynthesis II: 19, 20
- guanosine ribonucleotides de novo biosynthesis: 19, 6
- guanine and guanosine salvage II: 19, 5
- L-tyrosine degradation V (Stickland reaction): 19, 5
- ethylbenzene degradation (anaerobic): 19, 6
- 4-ethylphenol degradation (anaerobic): 19, 6
- L-valine degradation I: 19, 25
- L-tryptophan degradation VI (via tryptamine): 19, 4
- TYR-DEG-4HPAC: 19, 12
- L-isoleucine biosynthesis IV: 18, 16
- NAD salvage pathway III (to nicotinamide riboside): 18, 21
- guanine and guanosine salvage: 18, 7
- L-phenylalanine degradation VI (Stickland reaction): 18, 5
- L-lysine degradation V: 18, 11
- pentose phosphate pathway (non-oxidative branch) II: 18, 9
- muropeptide degradation: 18, 11
- UTP and CTP dephosphorylation II: 17, 21
- pyrimidine deoxyribonucleotides dephosphorylation: 17, 4
- UTP and CTP de novo biosynthesis: 17, 5
- guanosine deoxyribonucleotides de novo biosynthesis I: 17, 6
- adenosine deoxyribonucleotides de novo biosynthesis: 17, 6
- thiazole component of thiamine diphosphate biosynthesis II: 17, 8
- 4-hydroxyphenylacetate degradation: 17, 20
- 2,5-xylenol and 3,5-xylenol degradation: 17, 29
- PWY-8440: 17, 14
- palmitoleate biosynthesis III (cyanobacteria): 17, 2
- EXC-STARCH-N27: 16, 31
- ppGpp biosynthesis: 16, 8
- PWY-8086-GS: 16, 26
- PWY-8017-2: 16, 5
- L-tryptophan degradation IV (via indole-3-lactate): 16, 5
- N10-formyl-tetrahydrofolate biosynthesis: 16, 16
- glycogen biosynthesis III (from alpha-maltose 1-phosphate): 16, 7
- purine ribonucleosides degradation: 16, 8
- alpha-tomatine degradation: 15, 12
- NAD phosphorylation and dephosphorylation: 15, 16
- CMP phosphorylation: 15, 4
- adenine and adenosine salvage I: 15, 7
- gallate degradation III (anaerobic): 15, 19
- formaldehyde assimilation I (serine pathway): 15, 14
- starch biosynthesis: 15, 9
- adenine and adenosine salvage V: 15, 6
- 1,3-dimethylbenzene degradation to 3-methylbenzoate: 15, 21
- 1,4-dimethylbenzene degradation to 4-methylbenzoate: 15, 21
- toluene degradation to benzoate: 15, 21
- m-cresol degradation: 15, 26
- ubiquinol-8 biosynthesis (eukaryotic): 15, 4
- 1,4-dichlorobenzene degradation: 15, 15
- 3,5-dichlorocatechol degradation: 15, 15
- 3,4,6-trichlorocatechol degradation: 15, 16
- chlorosalicylate degradation: 15, 15
- ubiquinol-8 biosynthesis (prokaryotic): 15, 8
- Fe(II) oxidation: 15, 29
- NADH to cytochrome bd oxidase electron transfer I: 15, 30
- NADH to cytochrome bo oxidase electron transfer I: 15, 32
- peptidoglycan recycling II: 14, 10
- PEPTIDOGLYCANSYN-PWY2: 14, 13
- sucrose degradation II (sucrose synthase): 14, 10
- D-galactose degradation I (Leloir pathway): 14, 7
- glyoxylate cycle: 14, 8
- pyruvate fermentation to propanoate I: 14, 16
- incomplete reductive TCA cycle: 14, 16
- L-phenylalanine biosynthesis I: 14, 8
- L-tyrosine biosynthesis I: 14, 10
- propanoyl-CoA degradation II: 14, 14
- beta-alanine biosynthesis II: 14, 6
- methylerythritol phosphate pathway I: 14, 10
- methylerythritol phosphate pathway II: 14, 10
- mandelate degradation I: 14, 15
- 3-chlorotoluene degradation II: 14, 21
- L-ascorbate biosynthesis VI (engineered pathway): 14, 5
- glycerol-3-phosphate to fumarate electron transfer: 14, 9
- 2-oxoglutarate decarboxylation to succinyl-CoA: 13, 11
- purine nucleobases degradation II (anaerobic): 13, 16
- L-glutamate degradation XI (reductive Stickland reaction): 13, 13
- pyridoxal 5'-phosphate biosynthesis I: 13, 12
- L-phenylalanine degradation II (anaerobic): 13, 17
- L-tyrosine degradation IV (to 4-methylphenol): 13, 7
- L-tyrosine degradation I: 13, 6
- benzoate degradation I (aerobic): 13, 2
- pentose phosphate pathway (non-oxidative branch): 13, 6
- LNT-DEGRADATION: 13, 22
- xanthine and xanthosine salvage: 13, 7
- glucose degradation (oxidative): 13, 6
- purine deoxyribonucleosides degradation I: 13, 5
- pyrimidine deoxyribonucleosides degradation: 13, 6
- ubiquinol-9 biosynthesis (prokaryotic): 13, 4
- fatty acid biosynthesis initiation I: 13, 13
- pyrimidine deoxyribonucleosides salvage: 12, 3
- 2-oxoisovalerate decarboxylation to isobutanoyl-CoA: 12, 11
- UDP-N-acetylmuramoyl-pentapeptide biosynthesis II (lysine-containing): 12, 11
- L-tyrosine degradation II: 12, 4
- 4-hydroxyphenylpyruvate biosynthesis: 12, 4
- sucrose degradation IV (sucrose phosphorylase): 12, 8
- glycerophosphodiester degradation: 12, 6
- salinosporamide A biosynthesis: 12, 8
- fluoroacetate and fluorothreonine biosynthesis: 12, 12
- cob(II)yrinate a,c-diamide biosynthesis I (early cobalt insertion): 12, 8
- ubiquinol-7 biosynthesis (prokaryotic): 12, 3
- ubiquinol-10 biosynthesis (prokaryotic): 12, 3
- pyruvate decarboxylation to acetyl CoA: 11, 20
- 4-aminobutanoate degradation V: 11, 13
- L-arginine biosynthesis I (via L-ornithine): 11, 13
- indole-3-acetate biosynthesis VI (bacteria): 11, 4
- UMP biosynthesis I: 11, 8
- L-leucine biosynthesis: 11, 10
- D-galacturonate degradation I: 11, 15
- L-histidine biosynthesis: 11, 14
- L-leucine degradation I: 11, 9
- L-threonine degradation III (to methylglyoxal): 11, 9
- 5-chloro-3-methyl-catechol degradation: 11, 1
- 2,4-dichlorotoluene degradation: 11, 1
- 2,5-dichlorotoluene degradation: 11, 1
- 3,4-dichlorotoluene degradation: 11, 1
- pyruvate fermentation to (R)-acetoin I: 10, 15
- flavin biosynthesis I (bacteria and plants): 10, 9
- 3-hydroxypropanoate cycle: 10, 26
- S-adenosyl-L-methionine salvage I: 10, 5
- PWY-6151-GS: 10, 5
- SO4ASSIM-PWY2: 10, 7
- adenine salvage: 10, 4
- glycine cleavage: 10, 12
- 2-hydroxypenta-2,4-dienoate degradation: 10, 7
- reductive glycine pathway of autotrophic CO2 fixation: 10, 8
- L-arginine biosynthesis III (via N-acetyl-L-citrulline): 10, 12
- UDP-N-acetylmuramoyl-pentapeptide biosynthesis I (meso-diaminopimelate containing): 10, 11
- S-methyl-5-thio-alpha-D-ribose 1-phosphate degradation I: 10, 5
- 6-hydroxymethyl-dihydropterin diphosphate biosynthesis I: 10, 4
- L-lysine biosynthesis I: 10, 17
- PWY-8187: 10, 4
- photorespiration II: 10, 15
- L-cysteine biosynthesis III (from L-homocysteine): 10, 10
- glucosylglycerol biosynthesis: 10, 6
- succinate fermentation to butanoate: 10, 8
- tetrahydrofolate biosynthesis: 10, 11
- folate transformations I: 10, 7
- glycogen biosynthesis I (from ADP-D-Glucose): 10, 6
- pentose phosphate pathway (partial): 10, 3
- di-trans,poly-cis-undecaprenyl phosphate biosynthesis: 10, 5
- peptidoglycan maturation (meso-diaminopimelate containing): 10, 15
- pyruvate fermentation to (R)-acetoin II: 9, 10
- pyridoxal 5'-phosphate salvage I: 9, 5
- 5'-deoxyadenosine degradation II: 9, 4
- L-threonine degradation I: 9, 12
- L-proline biosynthesis I: 9, 4
- L-arginine biosynthesis II (acetyl cycle): 9, 12
- L-lysine biosynthesis V: 9, 9
- UDP-N-acetyl-D-glucosamine biosynthesis I: 9, 4
- L-lysine degradation X: 9, 24
- crotonyl-CoA/ethylmalonyl-CoA/hydroxybutyryl-CoA cycle (engineered): 9, 3
- myo-inositol degradation I: 9, 16
- acrylate degradation: 9, 14
- formaldehyde oxidation I: 9, 4
- trehalose biosynthesis I: 9, 2
- glycerol degradation I: 9, 8
- inosine-5'-phosphate biosynthesis I: 9, 5
- 4-hydroxymandelate degradation: 9, 15
- D-phenylglycine degradation: 9, 11
- 2-carboxy-1,4-naphthoquinol biosynthesis: 9, 9
- adenosylcobinamide-GDP biosynthesis from cobyrinate a,c-diamide: 9, 6
- MQL6-NADH-OXIDO: 9, 7
- pyruvate fermentation to (S)-acetoin: 8, 15
- chitin degradation II (Vibrio): 8, 1
- chitin degradation III (Serratia): 8, 1
- poly(ribitol phosphate) wall teichoic acid biosynthesis I (B. subtilis): 8, 21
- poly(ribitol phosphate) wall teichoic acid biosynthesis II (S. aureus): 8, 21
- poly(3-O-beta-D-glucopyranosyl-N-acetylgalactosamine 1-phosphate) wall teichoic acid biosynthesis: 8, 21
- poly(glycerol phosphate) wall teichoic acid biosynthesis: 8, 21
- NAD salvage pathway I (PNC VI cycle): 8, 9
- NAD phosphorylation and transhydrogenation: 8, 3
- glyoxylate assimilation: 8, 25
- NAD de novo biosynthesis I (from aspartate): 8, 8
- L-arginine degradation I (arginase pathway): 8, 5
- L-proline degradation I: 8, 5
- ammonia assimilation cycle III: 8, 11
- heme b biosynthesis I (aerobic): 8, 6
- L-arginine degradation X (arginine monooxygenase pathway): 8, 4
- L-glutamate degradation II: 8, 8
- sulfolactate degradation III: 8, 5
- L-lysine biosynthesis II: 8, 11
- L-lysine biosynthesis VI: 8, 9
- L-lysine degradation I: 8, 24
- UMP biosynthesis II: 8, 8
- L-ascorbate degradation II (bacterial, aerobic): 8, 14
- UDP-N-acetylmuramoyl-pentapeptide biosynthesis III (meso-diaminopimelate containing): 8, 7
- L-arginine degradation VI (arginase 2 pathway): 8, 3
- GDP-mannose biosynthesis: 8, 4
- uracil degradation I (reductive): 8, 6
- thymine degradation: 8, 6
- 4-deoxy-L-threo-hex-4-enopyranuronate degradation: 8, 12
- pyrimidine ribonucleosides degradation: 8, 6
- 4-chloronitrobenzene degradation: 8, 9
- adenosylcobinamide-GDP salvage from cobinamide I: 8, 4
- adenosylcobinamideGDP salvage from cobinamide II: 8, 5
- glycerol-3-phosphate to cytochrome bo oxidase electron transfer: 8, 10
- nitrate reduction IX (dissimilatory): 8, 9
- succinate to cytochrome bo oxidase electron transfer: 8, 13
- succinate to cytochrome bd oxidase electron transfer: 8, 11
- succinate to chytochrome c oxidase via cytochrome c6: 8, 10
- succinate to cytochrome c oxidase via plastocyanin: 8, 10
- (aminomethyl)phosphonate degradation: 7, 6
- glyphosate degradation III: 7, 6
- cis-genanyl-CoA degradation: 7, 11
- ethylene biosynthesis II (microbes): 7, 4
- coenzyme B biosynthesis: 7, 2
- UDP-alpha-D-glucose biosynthesis I: 7, 5
- D-xylose degradation I: 7, 4
- indole-3-acetate biosynthesis III (bacteria): 7, 1
- indole-3-acetate biosynthesis IV (bacteria): 7, 1
- acrylonitrile degradation I: 7, 1
- L-aspartate degradation I: 7, 4
- L-aspartate biosynthesis: 7, 4
- (R)-cysteate degradation: 7, 4
- 2-methylcitrate cycle II: 7, 4
- 2-methylcitrate cycle I: 7, 4
- 6-hydroxymethyl-dihydropterin diphosphate biosynthesis IV (Plasmodium): 7, 2
- THRBIOSYN-GS: 7, 7
- PWY1ZNC-1: 7, 5
- L-ornithine degradation II (Stickland reaction): 7, 6
- UMP biosynthesis III: 7, 7
- chitin derivatives degradation: 7, 5
- 1,5-anhydrofructose degradation: 7, 4
- L-cysteine degradation II: 7, 9
- S-(6-hydroxy-4-methylhexan-4-yl)-L-cysteinylglycine degradation: 7, 10
- 1,2-propanediol biosynthesis from lactate (engineered): 7, 13
- folate polyglutamylation: 7, 2
- dTDP-L-rhamnose biosynthesis: 7, 5
- streptomycin biosynthesis: 7, 6
- D-fructuronate degradation: 7, 14
- N-acetyl-D-galactosamine degradation: 7, 6
- myo-inositol biosynthesis: 7, 1
- phosphopantothenate biosynthesis I: 7, 6
- D-arabinose degradation I: 7, 20
- sorbitol biosynthesis II: 7, 1
- L-arabinose degradation I: 7, 6
- 4-sulfocatechol degradation: 7, 15
- D-glucarate degradation I: 7, 11
- L-rhamnose degradation I: 7, 3
- N-acetylneuraminate and N-acetylmannosamine degradation I: 7, 4
- toluene degradation II (aerobic) (via 4-methylcatechol): 7, 4
- cob(II)yrinate a,c-diamide biosynthesis II (late cobalt incorporation): 7, 4
- 3,8-divinyl-chlorophyllide a biosynthesis I (aerobic, light-dependent): 7, 3
- 3,8-divinyl-chlorophyllide a biosynthesis III (aerobic, light independent): 7, 3
- lipid IVA biosynthesis: 7, 7
- THIAZOLE-SYN-GS1: 7, 9
- nitrate reduction X (dissimilatory, periplasmic): 7, 3
- glycerol-3-phosphate to hydrogen peroxide electron transport: 7, 3
- polymyxin resistance: 7, 3
- NADH to fumarate electron transfer: 7, 6
- hydrogen to fumarate electron transfer: 7, 6
- succinate to plastoquinol oxidase: 7, 6
- glycolate and glyoxylate degradation I: 6, 10
- tetrapyrrole biosynthesis I (from glutamate): 6, 6
- NAD salvage pathway II (PNC IV cycle): 6, 8
- PWY-8148: 6, 1
- adenine and adenosine salvage II: 6, 5
- autoinducer AI-2 biosynthesis I: 6, 2
- autoinducer AI-2 biosynthesis II (Vibrio): 6, 2
- S-methyl-5'-thioadenosine degradation I: 6, 2
- lactate fermentation to acetate, CO2 and hydrogen (Desulfovibrionales): 6, 10
- protocatechuate degradation I (meta-cleavage pathway): 6, 21
- 2'-deoxy-alpha-D-ribose 1-phosphate degradation: 6, 8
- L-isoleucine biosynthesis V: 6, 4
- L-asparagine biosynthesis III (tRNA-dependent): 6, 5
- L-ornithine biosynthesis I: 6, 9
- nicotine degradation I (pyridine pathway): 6, 18
- purine nucleobases degradation I (anaerobic): 6, 11
- L-alanine degradation I: 6, 5
- ansatrienin biosynthesis: 6, 5
- PWY-8072: 6, 5
- erythro-tetrahydrobiopterin biosynthesis I: 6, 2
- threo-tetrahydrobiopterin biosynthesis: 6, 2
- tetrahydromonapterin biosynthesis: 6, 2
- L-lysine biosynthesis III: 6, 8
- formaldehyde oxidation II (glutathione-dependent): 6, 4
- vancomycin resistance II: 6, 5
- L-cysteine biosynthesis I: 6, 5
- S-methyl-5-thio-alpha-D-ribose 1-phosphate degradation III: 6, 6
- coumarins biosynthesis (engineered): 6, 4
- 4-aminobutanoate degradation III: 6, 17
- pentose phosphate pathway (oxidative branch) I: 6, 3
- putrescine degradation I: 6, 17
- pyrimidine ribonucleosides salvage III: 6, 6
- L-tryptophan biosynthesis: 6, 7
- glycerol degradation III: 6, 14
- 3,6-anhydro-alpha-L-galactopyranose degradation: 6, 11
- biotin-carboxyl carrier protein assembly: 6, 5
- IMPSYN-HIGH-HCO3: 6, 4
- lactose degradation III: 6, 10
- ethylene glycol degradation: 6, 15
- p-cymene degradation to p-cumate: 6, 15
- 2-deoxy-D-glucose 6-phosphate degradation: 6, 10
- quinate degradation II: 6, 5
- chorismate biosynthesis from 3-dehydroquinate: 6, 8
- D-galactarate degradation I: 6, 12
- testosterone and androsterone degradation to androstendione: 6, 1
- glutathionylspermidine biosynthesis: 6, 1
- thiamine salvage IV (yeast): 6, 17
- allantoin degradation to ureidoglycolate II (ammonia producing): 6, 6
- 3-phenylpropanoate and 3-(3-hydroxyphenyl)propanoate degradation to 2-hydroxypentadienoate: 6, 3
- cinnamate and 3-hydroxycinnamate degradation to 2-hydroxypentadienoate: 6, 3
- trehalose biosynthesis II: 6, 1
- trehalose biosynthesis III: 6, 1
- pinoresinol degradation: 6, 13
- adenosylcobalamin biosynthesis from adenosylcobinamide-GDP I: 6, 3
- adeninyl adenosylcobamide biosynthesis from adenosylcobinamide-GDP: 6, 3
- 2-methyladeninyl adenosylcobamide biosynthesis from adenosylcobinamide-GDP: 6, 3
- 5-methoxy-6-methylbenzimidazolyl adenosylcobamide biosynthesis from adenosylcobinamide-GDP: 6, 3
- 5-methoxybenzimidazolyl adenosylcobamide biosynthesis from adenosylcobinamide-GDP: 6, 3
- 5-methylbenzimidazolyl adenosylcobamide biosynthesis from adenosylcobinamide-GDP: 6, 3
- 5-hydroxybenzimidazolyl adenosylcobamide biosynthesis from adenosylcobinamide-GDP: 6, 3
- benzimidazolyl adenosylcobamide biosynthesis from adenosylcobinamide-GDP: 6, 3
- lipid IVA biosynthesis (P. putida): 6, 6
- lipid IVA biosynthesis (P. gingivalis): 6, 6
- lipid IVA biosynthesis (generic): 6, 6
- lipid IVA biosynthesis (Vibrio cholerae serogroup O1 El Tor): 6, 6
- lipid IVA biosynthesis (H. pylori): 6, 6
- thiazole component of thiamine diphosphate biosynthesis I: 6, 9
- superoxide radicals degradation: 5, 7
- trehalose degradation VI (periplasmic): 5, 3
- pyruvate fermentation to acetoin III: 5, 10
- glutathione-peroxide redox reactions: 5, 3
- phosphate acquisition: 5, 13
- adenosine ribonucleotides de novo biosynthesis: 5, 3
- coenzyme A biosynthesis I (prokaryotic): 5, 3
- NAD de novo biosynthesis IV (anaerobic): 5, 5
- NAD de novo biosynthesis III: 5, 5
- urea cycle: 5, 5
- ARGDEGRAD-PWY2: 5, 4
- glycine betaine degradation I: 5, 3
- L-glutamate biosynthesis I: 5, 10
- ammonia assimilation cycle II: 5, 7
- glutaminyl-tRNAgln biosynthesis via transamidation: 5, 5
- heme b biosynthesis V (aerobic): 5, 5
- glyphosate degradation II: 5, 0
- L-arginine degradation II (AST pathway): 5, 9
- preQ0 biosynthesis: 5, 1
- 6-hydroxymethyl-dihydropterin diphosphate biosynthesis III (Chlamydia): 5, 3
- toxoflavin biosynthesis: 5, 5
- ARGSYN-SUCC-PWY: 5, 8
- L-arginine biosynthesis IV (archaebacteria): 5, 5
- staphyloferrin A biosynthesis: 5, 5
- staphylopine biosynthesis: 5, 5
- PWY-8140: 5, 5
- L-serine biosynthesis I: 5, 5
- L-cysteine biosynthesis VII (from S-sulfo-L-cysteine): 5, 4
- S-methyl-5-thio-alpha-D-ribose 1-phosphate degradation II: 5, 5
- L-methionine degradation II: 5, 9
- L-phenylalanine biosynthesis II: 5, 8
- ethylene glycol biosynthesis (engineered): 5, 15
- erythritol biosynthesis I: 5, 15
- D-sorbitol degradation I: 5, 5
- acrylate degradation II: 5, 6
- LWP-GS: 5, 5
- CDP-6-deoxy-D-gulose biosynthesis: 5, 3
- diethylphosphate degradation: 5, 13
- Entner-Doudoroff shunt: 5, 8
- sedoheptulose bisphosphate bypass: 5, 5
- lactose and galactose degradation I: 5, 13
- D-galactosamine and N-acetyl-D-galactosamine degradation: 5, 5
- 5-aminoimidazole ribonucleotide biosynthesis I: 5, 4
- 5-aminoimidazole ribonucleotide biosynthesis II: 5, 4
- pyrimidine ribonucleosides salvage II: 5, 5
- PHLOROGLUCINOL-DEG-PWY: 5, 5
- tetrahydromethanopterin biosynthesis: 5, 4
- 5'-deoxyadenosine degradation I: 5, 3
- 4-nitrotoluene degradation I: 5, 14
- (-)-dehydrodiconiferyl alcohol degradation: 5, 14
- pectin degradation II: 5, 4
- quinate degradation I: 5, 5
- protocatechuate degradation II (ortho-cleavage pathway): 5, 3
- taurine biosynthesis I: 5, 2
- taurine biosynthesis II: 5, 2
- tetrahydropteridine recycling: 5, 2
- L-lyxose degradation: 5, 12
- inulin degradation: 5, 2
- siroheme biosynthesis: 5, 2
- 4-nitrophenol degradation I: 5, 14
- 4-nitrophenol degradation II: 5, 16
- 2,4,5-trichlorophenoxyacetate degradation: 5, 15
- fatty acid beta-oxidation III (unsaturated, odd number): 5, 2
- lipid IVA biosynthesis (2,3-diamino-2,3-dideoxy-D-glucopyranose-containing): 5, 5
- ADP-L-glycero-beta-D-manno-heptose biosynthesis: 5, 5
- adenosylcobalamin salvage from cobalamin: 5, 3
- menaquinol-7 biosynthesis: 5, 2
- menaquinol-10 biosynthesis: 5, 2
- menaquinol-11 biosynthesis: 5, 2
- menaquinol-12 biosynthesis: 5, 2
- menaquinol-13 biosynthesis: 5, 2
- mycobactin biosynthesis: 5, 4
- hydrogen production III: 5, 6
- hydrogen production VI: 5, 6
- hydrogen production VIII: 5, 6
- cyclopropane fatty acid (CFA) biosynthesis: 5, 2
- acyl-[acyl-carrier protein] thioesterase pathway: 5, 4
- palmitoleate biosynthesis II (plants and bacteria): 5, 4
- mycobacterial sulfolipid biosynthesis: 5, 4
- urea degradation I: 4, 4
- PWY2: 4, 4
- choline degradation II: 4, 1
- NAD biosynthesis from 2-amino-3-carboxymuconate semialdehyde: 4, 4
- NAD salvage pathway IV (from nicotinamide riboside): 4, 2
- S-adenosyl-L-methionine cycle II: 4, 3
- spermidine biosynthesis I: 4, 2
- S-methyl-5'-thioadenosine degradation IV: 4, 1
- L-rhamnose degradation II: 4, 15
- pyruvate fermentation to acetate II: 4, 11
- L-carnitine degradation III: 4, 17
- methylgallate degradation: 4, 8
- glycine betaine degradation III: 4, 2
- L-threonine degradation IV: 4, 4
- 2-deoxy-D-ribose degradation I: 4, 5
- L-aspartate degradation II (aerobic): 4, 5
- L-aspartate degradation III (anaerobic): 4, 5
- L-asparagine degradation I: 4, 4
- L-glutamine degradation I: 4, 4
- D-glucarate degradation II: 4, 16
- mycolyl-arabinogalactan-peptidoglycan complex biosynthesis: 4, 2
- heme b biosynthesis II (oxygen-independent): 4, 5
- UDP-N-acetyl-alpha-D-mannosaminouronate biosynthesis: 4, 2
- Salmonella enterica serotype O:54 O antigen biosynthesis: 4, 2
- Escherichia coli serotype O:85/Salmonella enterica serotype O:17 O antigen biosynthesis: 4, 2
- Escherichia coli serotype O:1B/Salmonella enterica serotype O:42 O antigen biosynthesis: 4, 2
- itaconate degradation: 4, 2
- D-xylose degradation IV: 4, 6
- L-homoserine biosynthesis: 4, 5
- norspermidine biosynthesis: 4, 9
- sulfate activation for sulfonation: 4, 3
- assimilatory sulfate reduction III: 4, 4
- dimethyl sulfide biosynthesis from methionine: 4, 9
- 1,2-dichloroethane degradation: 4, 11
- N-acetylglucosamine degradation I: 4, 2
- sucrose biosynthesis III: 4, 1
- conversion of succinate to propanoate: 4, 12
- putrescine degradation IV: 4, 17
- putrescine degradation V: 4, 15
- formaldehyde oxidation VII (THF pathway): 4, 2